One subsystem of SRR9220534.asm1 (Gibbons-Lab/2021_microbiome_course_data), a genome-scale metabolic model of an organism or community that the file does not name: 4 reactions and 1 gene.
The model file names no subsystems; reactions are grouped by the subsystem or pathway that their identifiers have in BiGG, VMH, KEGG or MetaCyc, so a group may be only a fragment of its pathway.

- H2O + Xylan (4 backbone units, 1 glcur side chain) ⇌ D-Glucuronate + Xylotetraose in the cytosol. Alpha-glucuronidase, de-branching xylan, no gene assigned.
- 3 H2O + Xylotetraose ⇌ 4 D-Xylose in the cytosol. Exo-xylosidase, encoded by k141_68_119.
- 2 H2O + Xylotriose ⇌ 3 D-Xylose in the cytosol. Exo-xylosidase, encoded by k141_68_119.
- H2O + Xylobiose ⇌ 2 D-Xylose in the cytosol. Exo-xylosidase, encoded by k141_68_119.

Subsystem: Xylan Metabolism